Coxiella_burnetii_RSA_493_SEED_model (yw595/SEED): Tryptophan synthesis
Organism: Coxiella burnetii RSA 493
8 reactions and 8 genes.

1. Chorismate pyruvate-lyase (amino-accepting) (rxn00727), EC 4.1.3.27
   L-Glutamine + Chorismate => Pyruvate + L-Glutamate + H+ + Anthranilate  (cytosol)
   Genes: peg.1094 and peg.2180

2. N-(5-Phospho-D-ribosyl)anthranilate:pyrophosphate (rxn00791), EC 2.4.2.18
   Anthranilate + PRPP => PPi + N-5-phosphoribosyl-anthranilate  (cytosol)
   Genes: peg.2127 and peg.2128 and peg.2129

3. N-(5-Phospho-beta-D-ribosyl)anthranilate ketol-isomerase (rxn02508), EC 5.3.1.24
   N-5-phosphoribosyl-anthranilate <=> 1-(2-carboxyphenylamino)-1-deoxyribulose 5-phosphate  (cytosol)
   Genes: peg.1096

4. 1-(2-Carboxyphenylamino)-1-deoxy-D-ribulose-5-phosphate (rxn02507), EC 4.1.1.48
   H+ + 1-(2-carboxyphenylamino)-1-deoxyribulose 5-phosphate => H2O + CO2 + Indoleglycerol phosphate  (cytosol)
   Genes: peg.1095

5. L-Serine hydro-lyase (adding indoleglycerol-phosphate) (rxn01964), EC 4.2.1.20
   L-Serine + Indoleglycerol phosphate <=> H2O + L-Tryptophan + Glyceraldehyde3-phosphate  (cytosol)
   Genes: peg.1096 and peg.1097

6. L-Serine hydro-lyase (adding indoleglycerol-phosphate) (rxn00474), EC 4.2.1.122, 4.2.1.20
   L-Serine + indol <=> H2O + L-Tryptophan  (cytosol)
   Genes: peg.1096 and peg.1097

7. (1S,2R)-1-C-(indol-3-yl)glycerol 3-phosphate (rxn01682), EC 4.2.1.20
   Indoleglycerol phosphate <=> Glyceraldehyde3-phosphate + indol  (cytosol)
   Genes: peg.1096 and peg.1097

8. Chorismate pyruvate-lyase (amino-accepting) (rxn00726), EC 4.1.3.27
   NH3 + Chorismate => H2O + Pyruvate + H+ + Anthranilate  (cytosol)
   Genes: peg.1094 and peg.2180

Genes: peg.1095, peg.1096, peg.1097, peg.1094, peg.2180, peg.2127, peg.2128, peg.2129